Reduced_model_CF_ZeLa_P6_Bio148 (LewisLabUCSD/iCHO3K): PORPHYRIN METABOLISM
Organism: an organism or community that the file does not name
12 reactions and 13 genes.

1. 5-Aminolevulinate mitochondrial transport (5AOPtm)
   5-amino-4-oxopentanoate [cytosol] <=> 5-amino-4-oxopentanoate [mitochondrion]
   Genes: Slc25a38

2. Heme oxygenase 1 (HOXG), EC 1.14.99.3
   5 H+ + 3 o2 + 3 NADPH + protoheme c34h30fen4o4 => 3 h2o + 3 NADP+ + carbon monoxide + biliverdin cytosol + iron (fe2+)  (cytosol)
   Genes: Hmox1 or Hmox2

3. Nad(p)h biliverdin reductase (BILIRED), EC 1.3.1.24
   H+ + NADPH + biliverdin cytosol => NADP+ + bilirubin cytosol  (cytosol)
   Genes: Blvrb or Blvra

4. Nadh biliverdin reductase (BILIRED2), EC 1.3.1.24
   H+ + NADH + biliverdin cytosol => NAD+ + bilirubin cytosol  (cytosol)
   Genes: Blvrb or Blvra

5. porphobilinogen synthase (PPBNGS), EC 4.2.1.24
   2 5-amino-4-oxopentanoate => H+ + 2 h2o + porphobilinogen  (cytosol)
   Genes: Alad

6. hydroxymethylbilane synthase (HMBS), EC 2.5.1.61, 4.3.1.8
   h2o + 4 porphobilinogen => 4 ammonium + hydroxymethylbilane  (cytosol)
   Genes: Hmbs

7. uroporphyrinogen-III synthase (UPP3S), EC 4.2.1.75
   hydroxymethylbilane => h2o + uroporphyrinogen iii  (cytosol)
   Genes: Uros

8. uroporphyrinogen decarboxylase (uroporphyrinogen III) (UPPDC1), EC 4.1.1.37
   4 H+ + uroporphyrinogen iii => 4 co2 + coproporphyrinogen iii  (cytosol)
   Genes: Urod

9. coproporphyrinogen oxidase (O2 required) (CPPPGO), EC 1.3.3.3
   2 H+ + o2 + coproporphyrinogen iii => 2 h2o + 2 co2 + protoporphyrinogen ix  (cytosol)
   Genes: Cpox

10. protoporphyrinogen IX mitochondrial transport (PPPG9tm)
   protoporphyrinogen ix [cytosol] <=> protoporphyrinogen ix [mitochondrion]
   Genes: Tmem14c

11. protoporphyrinogen oxidase, mitochondrial (PPPGOm), EC 1.3.3.4
   3 o2 + 2 protoporphyrinogen ix => 6 h2o + 2 protoporphyrin  (mitochondrion)
   Genes: Ppox

12. Ferrochelatase, mitochondrial (FCLTm), EC 4.99.1.1
   iron (fe2+) + protoporphyrin => 2 H+ + protoheme c34h30fen4o4  (mitochondrion)
   Genes: Fech